Cardiolipin Biosynthesis CL(i-12:0/17:0/17:0/23:0) (SMP0665140)

Organism: Rattus norvegicus
Category: Metabolite Pathway / Metabolic
Propagated by homology from SMP0224631

Description:
Cardiolipin (CL) is an important component of the inner mitochondrial membrane where it constitutes about 20% of the total lipid composition. It is essential for the optimal function of numerous enzymes that are involved in mitochondrial energy metabolism (Wikipedia). Cardiolipin biosynthesis occurs mainly in the mitochondria, but there also exists an alternative synthesis route for CDP-diacylglycerol that takes place in the endoplasmic reticulum. This second route may supplement this pathway. All membrane-localized enzymes are coloured dark green in the image. First, dihydroxyacetone phosphate (or glycerone phosphate) from glycolysis is used by the cytosolic enzyme glycerol-3-phosphate dehydrogenase [NAD(+)] to synthesize sn-glycerol 3-phosphate. Second, the mitochondrial outer membrane enzyme glycerol-3-phosphate acyltransferase esterifies an acyl-group to the sn-1 position of sn-glycerol 3-phosphate to form 1-acyl-sn-glycerol 3-phosphate (lysophosphatidic acid or LPA). Third, the enzyme 1-acyl-sn-glycerol-3-phosphate acyltransferase converts LPA into phosphatidic acid (PA or 1,2-diacyl-sn-glycerol 3-phosphate) by esterifying an acyl-group to the sn-2 position of the glycerol backbone. PA is then transferred to the inner mitochondrial membrane to continue cardiolipin synthesis. Fourth, magnesium-dependent phosphatidate cytidylyltransferase catalyzes the conversion of PA into CDP-diacylglycerol. Fifth, CDP-diacylglycerol--glycerol-3-phosphate 3-phosphatidyltransferase synthesizes phosphatidylglycerophosphate (PGP). Sixth, phosphatidylglycerophosphatase and protein-tyrosine phosphatase dephosphorylates PGP to form phosphatidylglycerol (PG). Last, cardiolipin synthase catalyzes the synthesis of cardiolipin by transferring a phosphatidyl group from a second CDP-diacylglycerol to PG. It requires a divalent metal cation cofactor.

References:
PMID 15057822, PMID 22673903, PMID 15489334, PMID 15632090